De Novo Triacylglycerol Biosynthesis TG(8:0/17:0/a-13:0) (SMP0106444, PW107485)

Organism: Rattus norvegicus
Category: Metabolic

Summary:
A triglyceride (TG, triacylglycerol, TAG, or triacylglyceride) is an ester derived from glycerol and three fatty acids. Triglycerides are the main constituents of body fat in humans and other animals, as well as vegetable fat. They are also present in the blood to enable the bidirectional transference of adipose fat and blood glucose from the liver, and are a major component of human skin oils (Wikipedia). De novo biosynthesis of triglycerides is also known as the phosphatidic acid pathway, and it is mainly associated with the liver and adipose tissue. All membrane-localized enzymes are coloured dark green in the image. First, dihydroxyacetone phosphate (or glycerone phosphate) from glycolysis is used by the cytosolic enzyme glycerol-3-phosphate dehydrogenase [NAD(+)] to synthesize sn-glycerol 3-phosphate. Second, the mitochondrial outer membrane enzyme glycerol-3-phosphate acyltransferase esterifies an acyl-group to the sn-1 position of sn-glycerol 3-phosphate to form 1-acyl-sn-glycerol 3-phosphate (lysophosphatidic acid or LPA). The next three steps are localized to the endoplasmic reticulum membrane. The enzyme 1-acyl-sn-glycerol-3-phosphate acyltransferase converts LPA into phosphatidic acid (1,2-diacyl-sn-glycerol 3-phosphate) by esterifying an acyl-group to the sn-2 position of the glycerol backbone. Next, magnesium-dependent phosphatidate phosphatase catalyzes the conversion of phosphatidic acid into diacylglycerol. Last, the enzyme diacylglycerol O-acyltransferase synthesizes triacylglycerol from diacylglycerol and a fatty acyl-CoA.

Proteins:
Glycerol-3-phosphate dehydrogenase [NAD(+)] (Gpd1l, D3ZAP9); Glycerol-3-phosphate acyltransferase 2, mitochondrial (Gpat2, D3ZI76); 1-acylglycerol-3-phosphate O-acyltransferase 1; Lipin 2; Diacylglycerol O-acyltransferase 1 (Dgat1, Q9ERM3)

Metabolites:
Anteisotridecanoyl-CoA; Coenzyme A; DG(8:0/17:0/0:0); Dihydroxyacetone phosphate; Glycerol 3-phosphate; Heptadecanoyl-CoA; Hydrogen Ion; LPA(8:0/0:0); NAD; NADH; Octanoyl-CoA; PA(8:0/17:0); Phosphate; TG(8:0/17:0/a-13:0); Water

Reactions:
1. NADH + Dihydroxyacetone phosphate + Hydrogen Ion => NAD + Glycerol 3-phosphate; catalysed by Glycerol-3-phosphate dehydrogenase [NAD(+)], cytoplasmic (Gpd1l)
2. Octanoyl-CoA + Glycerol 3-phosphate => Coenzyme A + LPA(8:0/0:0); catalysed by Glycerol-3-phosphate acyltransferase 2, mitochondrial (Gpat2)
3. Transport: LPA(8:0/0:0) [Mitochondrial Outer Membrane] => LPA(8:0/0:0) [Endoplasmic Reticulum Membrane]
4. LPA(8:0/0:0) + Heptadecanoyl-CoA => Coenzyme A + PA(8:0/17:0); catalysed by 1-acylglycerol-3-phosphate O-acyltransferase 1
5. Water + PA(8:0/17:0) => Phosphate + DG(8:0/17:0/0:0); catalysed by Lipin 2
6. Anteisotridecanoyl-CoA + DG(8:0/17:0/0:0) => Coenzyme A + TG(8:0/17:0/a-13:0); catalysed by Diacylglycerol O-acyltransferase (Dgat1)

Linked pathways:
Glycolysis via Dihydroxyacetone phosphate